# Metabolic pathways - Chlamydomonas reinhardtii (part 2 of 9)
KEGG pathway cre01100
Organism: Chlamydomonas reinhardtii (Eukaryotes > Plants > Green algae > Chlorophyceae)
The steps and any description are KEGG's general ones. This genome's genes are matched to them by orthology.
Only part of this genome's gene assignments is listed here.

Lycopene biosynthesis, geranylgeranyl-PP => lycopene (module M00097, complete in this genome):
2. Prephytoene diphosphate <=> 15-cis-Phytoene. Prephytoene diphosphate <=> Diphosphate + 15-cis-Phytoene (R04218, EC 2.5.1.32). Catalysed by 15-cis-phytoene synthase: CHLRE_02g095092v5.
3. 15-cis-Phytoene <=> 15,9'-dicis-Phytofluene. 15-cis-Phytoene + Plastoquinone <=> 15,9'-dicis-Phytofluene + Plastoquinol (R09653, EC 1.3.5.5). Catalysed by 15-cis-phytoene desaturase: CHLRE_12g509650v5.
4. 15,9'-dicis-Phytofluene <=> 9,15,9'-tricis-zeta-Carotene. 15,9'-dicis-Phytofluene + Plastoquinone <=> 9,15,9'-tricis-zeta-Carotene + Plastoquinol (R09654, EC 1.3.5.5). Catalysed by 15-cis-phytoene desaturase: CHLRE_12g509650v5.
5. 9,15,9'-tricis-zeta-Carotene <=> 9,9'-dicis-zeta-Carotene (R09655, EC 5.2.1.12). Catalysed by zeta-carotene isomerase: CHLRE_19g750247v5.
6. 9,9'-dicis-zeta-Carotene <=> 7,9,9'-tricis-Neurosporene. 9,9'-dicis-zeta-Carotene + Quinone <=> 7,9,9'-tricis-Neurosporene + Hydroquinone (R09656, EC 1.3.5.6). Catalysed by zeta-carotene desaturase: CHLRE_07g314150v5.
7. 7,9,9'-tricis-Neurosporene <=> 7,9,7',9'-tetracis-Lycopene. 7,9,9'-tricis-Neurosporene + Quinone <=> 7,9,7',9'-tetracis-Lycopene + Hydroquinone (R09658, EC 1.3.5.6). Catalysed by zeta-carotene desaturase: CHLRE_07g314150v5.
8. 7,9,7',9'-tetracis-Lycopene <=> Lycopene (R07512, EC 5.2.1.13). Catalysed by prolycopene isomerase: CHLRE_16g651923v5.
9. From the product of step 2: 15-cis-Phytoene <=> all-trans-Phytofluene. Reaction R09692.
10. all-trans-Phytofluene <=> all-trans-zeta-Carotene. all-trans-Phytofluene + Acceptor <=> all-trans-zeta-Carotene + Reduced acceptor (R04787, EC 1.3.5.5). Catalysed by 15-cis-phytoene desaturase: CHLRE_12g509650v5.
11. all-trans-zeta-Carotene <=> all-trans-Neurosporene. all-trans-zeta-Carotene + Reduced acceptor + Oxygen <=> all-trans-Neurosporene + 2 H2O + Acceptor (R04798, EC 1.3.5.6). Catalysed by zeta-carotene desaturase: CHLRE_07g314150v5.
12. all-trans-Neurosporene <=> Lycopene. all-trans-Neurosporene + Reduced acceptor + Oxygen <=> Lycopene + Acceptor + 2 H2O (R04800, EC 1.3.5.6). Catalysed by zeta-carotene desaturase: CHLRE_07g314150v5.

Photorespiration (module M00532, complete in this genome):
1. D-Ribulose 1,5-bisphosphate <=> 2-Phosphoglycolate + 3-Phospho-D-glycerate. D-Ribulose 1,5-bisphosphate + Oxygen <=> 3-Phospho-D-glycerate + 2-Phosphoglycolate (R03140, EC 4.1.1.39). Catalysed by ribulose-bisphosphate carboxylase large chain: rbcL; ribulose-bisphosphate carboxylase small chain: CHLRE_02g120100v5, CHLRE_02g120150v5, CHLRE_02g120200v5.
2. 2-Phosphoglycolate <=> Glycolate. 2-Phosphoglycolate + H2O <=> Glycolate + Orthophosphate (R01334, EC 3.1.3.18). Catalysed by phosphoglycolate phosphatase: CHLRE_03g168700v5, CHLRE_06g271400v5, CHLRE_10g438100v5.
3. Glycolate + Oxygen <=> Glyoxylate + Hydrogen peroxide (R00475, EC 1.1.3.15). Catalysed by (S)-2-hydroxy-acid oxidase: CHLRE_03g171300v5.
4. Hydrogen peroxide => Oxygen. 2 Hydrogen peroxide <=> Oxygen + 2 H2O (R00009, EC 1.11.1.6). Catalysed by catalase: CHLRE_09g417150v5.
5. From the product of step 3: Glyoxylate + L-Glutamate <=> 2-Oxoglutarate + Glycine. Glycine + 2-Oxoglutarate <=> Glyoxylate + L-Glutamate (R00372, EC 2.6.1.4, 2.6.1.44). Catalysed by alanine-glyoxylate transaminase / (R)-3-amino-2-methylpropionate-pyruvate transaminase: CHLRE_03g182800v5; alanine-glyoxylate transaminase / serine-glyoxylate transaminase / serine-pyruvate transaminase: CHLRE_01g005150v5, CHLRE_06g294650v5; glutamate--glyoxylate aminotransferase: CHLRE_10g451950v5.
  Alternative to step 5: Glyoxylate <=> Glycine. L-Alanine + Glyoxylate <=> Pyruvate + Glycine (R00369, EC 2.6.1.44). Catalysed by alanine-glyoxylate transaminase / (R)-3-amino-2-methylpropionate-pyruvate transaminase: CHLRE_03g182800v5; alanine-glyoxylate transaminase / serine-glyoxylate transaminase / serine-pyruvate transaminase: CHLRE_01g005150v5, CHLRE_06g294650v5; glutamate--glyoxylate aminotransferase: CHLRE_10g451950v5.
6. Glycine <=> L-Serine. 5,10-Methylenetetrahydrofolate + Glycine + H2O <=> Tetrahydrofolate + L-Serine (R00945, EC 2.1.2.1). Catalysed by glycine hydroxymethyltransferase: CHLRE_06g293950v5, CHLRE_09g411900v5, CHLRE_16g664550v5.
7. L-Serine + Glyoxylate <=> Hydroxypyruvate + Glycine (R00588, EC 2.6.1.45). Catalysed by alanine-glyoxylate transaminase / serine-glyoxylate transaminase / serine-pyruvate transaminase: CHLRE_01g005150v5, CHLRE_06g294650v5.
8. Hydroxypyruvate <=> D-Glycerate. D-Glycerate + NAD+ <=> Hydroxypyruvate + NADH + H+ (R01388, EC 1.1.1.29). Catalysed by glycerate dehydrogenase: CHLRE_06g295450v5. Alternatively: D-Glycerate + NADP+ <=> Hydroxypyruvate + NADPH + H+ (R01392, EC 1.1.1.79). Catalysed by glyoxylate/succinic semialdehyde reductase: CHLRE_06g278148v5, CHLRE_11g467617v5.
9. D-Glycerate <=> 3-Phospho-D-glycerate. ATP + D-Glycerate <=> ADP + 3-Phospho-D-glycerate (R01514, EC 2.7.1.31). Catalysed by D-glycerate 3-kinase: CHLRE_12g542300v5.
10. From the product of step 7: Glycine <=> Ammonia. Glycine + Tetrahydrofolate + NAD+ <=> 5,10-Methylenetetrahydrofolate + Ammonia + CO2 + NADH + H+ (R01221, EC 1.4.1.27). Catalysed by glycine cleavage system P protein (glycine dehydrogenase): CHLRE_12g534800v5; dihydrolipoyl dehydrogenase: CHLRE_01g016514v5, CHLRE_18g749847v5; glycine cleavage system T protein (aminomethyltransferase): CHLRE_03g193750v5; glycine cleavage system H protein: CHLRE_06g253350v5.

Methionine biosynthesis, aspartate => homoserine => methionine (module M00017, complete in this genome):
1. L-Aspartate <=> 4-Phospho-L-aspartate. ATP + L-Aspartate <=> ADP + 4-Phospho-L-aspartate (R00480, EC 2.7.2.4). Catalysed by aspartate kinase: CHLRE_10g458500v5; bifunctional aspartokinase / homoserine dehydrogenase 1: CHLRE_18g749447v5.
2. 4-Phospho-L-aspartate <=> L-Aspartate 4-semialdehyde. L-Aspartate 4-semialdehyde + Orthophosphate + NADP+ <=> 4-Phospho-L-aspartate + NADPH + H+ (R02291, EC 1.2.1.11). Catalysed by aspartate-semialdehyde dehydrogenase: CHLRE_09g389689v5.
3. L-Aspartate 4-semialdehyde <=> L-Homoserine. L-Homoserine + NAD+ <=> L-Aspartate 4-semialdehyde + NADH + H+ (R01773, EC 1.1.1.3). Catalysed by bifunctional aspartokinase / homoserine dehydrogenase 1: CHLRE_18g749447v5. Alternatively: L-Homoserine + NADP+ <=> L-Aspartate 4-semialdehyde + NADPH + H+ (R01775, EC 1.1.1.3). Catalysed by bifunctional aspartokinase / homoserine dehydrogenase 1: CHLRE_18g749447v5.
4. L-Homoserine <=> O-Succinyl-L-homoserine. Reaction R01777.
5. O-Succinyl-L-homoserine <=> L-Cystathionine. O-Succinyl-L-homoserine + L-Cysteine <=> L-Cystathionine + Succinate (R03260, EC 2.5.1.48). Catalysed by cystathionine gamma-synthase: CHLRE_03g144627v5.
6. From the product of step 3: L-Homoserine <=> O-Phospho-L-homoserine. ATP + L-Homoserine <=> ADP + O-Phospho-L-homoserine (R01771, EC 2.7.1.39). Catalysed by homoserine kinase: CHLRE_02g082200v5, CHLRE_02g082250v5.
7. O-Phospho-L-homoserine <=> L-Cystathionine. O-Phospho-L-homoserine + L-Cysteine <=> L-Cystathionine + Orthophosphate (R13363, EC 2.5.1.160). Catalysed by plant cystathionine gamma-synthase: CHLRE_03g144627v5.
8. L-Cystathionine <=> L-Homocysteine. L-Cystathionine + H2O <=> L-Homocysteine + Ammonia + Pyruvate (R01286, EC 4.4.1.13). Catalysed by cysteine-S-conjugate beta-lyase: CHLRE_16g669550v5.
9. L-Homocysteine <=> L-Methionine. 5-Methyltetrahydrofolate + L-Homocysteine <=> Tetrahydrofolate + L-Methionine (R00946, EC 2.1.1.13). Catalysed by 5-methyltetrahydrofolate--homocysteine methyltransferase: CHLRE_06g250902v5. Alternatively: 5-Methyltetrahydropteroyltri-L-glutamate + L-Homocysteine <=> Tetrahydropteroyltri-L-glutamate + L-Methionine (R04405, EC 2.1.1.14). Catalysed by 5-methyltetrahydropteroyltriglutamate--homocysteine methyltransferase: CHLRE_03g180750v5.

Heme biosynthesis, plants and bacteria, glutamate => heme (module M00121, complete in this genome):
1. L-Glutamate <=> L-Glutamyl-tRNA(Glu). tRNA(Glu) + L-Glutamate + ATP <=> L-Glutamyl-tRNA(Glu) + Diphosphate + AMP (R05578, EC 6.1.1.17). Catalysed by glutamyl-tRNA synthetase: CHLRE_07g313700v5, CHLRE_11g467547v5.
2. L-Glutamyl-tRNA(Glu) <=> (S)-4-Amino-5-oxopentanoate. L-Glutamyl-tRNA(Glu) + NADPH + H+ <=> (S)-4-Amino-5-oxopentanoate + tRNA(Glu) + NADP+ (R04109, EC 1.2.1.70). Catalysed by glutamyl-tRNA reductase: CHLRE_07g342150v5.
3. (S)-4-Amino-5-oxopentanoate <=> 5-Aminolevulinate. 5-Aminolevulinate <=> (S)-4-Amino-5-oxopentanoate (R02272, EC 5.4.3.8). Catalysed by glutamate-1-semialdehyde 2,1-aminomutase: CHLRE_03g158000v5.
4. 5-Aminolevulinate <=> Porphobilinogen. 2 5-Aminolevulinate <=> Porphobilinogen + 2 H2O (R00036, EC 4.2.1.24). Catalysed by porphobilinogen synthase: CHLRE_02g091050v5.
5. Porphobilinogen <=> Hydroxymethylbilane. 4 Porphobilinogen + H2O <=> Hydroxymethylbilane + 4 Ammonia (R00084, EC 2.5.1.61). Catalysed by hydroxymethylbilane synthase: CHLRE_02g113850v5, CHLRE_16g663900v5.
6. Hydroxymethylbilane <=> Uroporphyrinogen III. Hydroxymethylbilane <=> Uroporphyrinogen III + H2O (R03165, EC 4.2.1.75). Catalysed by uroporphyrinogen-III synthase: CHLRE_09g409100v5.
7. Uroporphyrinogen III <=> Coproporphyrinogen III. Uroporphyrinogen III <=> Coproporphyrinogen III + 4 CO2 (R03197, EC 4.1.1.37). Catalysed by uroporphyrinogen decarboxylase: CHLRE_02g076300v5, CHLRE_11g467700v5.
8. Coproporphyrinogen III <=> Protoporphyrinogen IX. Coproporphyrinogen III + Oxygen <=> Protoporphyrinogen IX + 2 CO2 + 2 H2O (R03220, EC 1.3.3.3). Catalysed by coproporphyrinogen III oxidase: CHLRE_02g085450v5, CHLRE_02g092600v5.
9. Protoporphyrinogen IX <=> Protoporphyrin. Protoporphyrinogen IX + 3 Oxygen <=> Protoporphyrin + 3 Hydrogen peroxide (R03222, EC 1.3.3.4). Catalysed by protoporphyrinogen/coproporphyrinogen III oxidase: CHLRE_09g396300v5.
10. Protoporphyrin <=> Heme. Protoporphyrin + Fe2+ <=> Heme + 2 H+ (R00310, EC 4.98.1.1). Catalysed by protoporphyrin/coproporphyrin ferrochelatase: CHLRE_07g339750v5.

Riboflavin biosynthesis, plants and bacteria, GTP => riboflavin/FMN/FAD (module M00125, complete in this genome):
1. GTP <=> 2,5-Diamino-6-(5-phospho-D-ribosylamino)pyrimidin-4(3H)-one. GTP + 4 H2O <=> Formate + 2,5-Diamino-6-(5-phospho-D-ribosylamino)pyrimidin-4(3H)-one + 2 Orthophosphate (R00425, EC 3.5.4.25). Catalysed by 3,4-dihydroxy 2-butanone 4-phosphate synthase / GTP cyclohydrolase II: CHLRE_14g620350v5.
2. 2,5-Diamino-6-(5-phospho-D-ribosylamino)pyrimidin-4(3H)-one <=> 5-Amino-6-(5'-phosphoribosylamino)uracil. 2,5-Diamino-6-(5-phospho-D-ribosylamino)pyrimidin-4(3H)-one + H2O <=> 5-Amino-6-(5'-phosphoribosylamino)uracil + Ammonia (R03459, EC 3.5.4.26). Catalysed by diaminohydroxyphosphoribosylaminopyrimidine deaminase / 5-amino-6-(5-phosphoribosylamino)uracil reductase: CHLRE_17g728950v5.
3. 5-Amino-6-(5'-phosphoribosylamino)uracil <=> 5-Amino-6-(5'-phospho-D-ribitylamino)uracil. 5-Amino-6-(5'-phospho-D-ribitylamino)uracil + NADP+ <=> 5-Amino-6-(5'-phosphoribosylamino)uracil + NADPH + H+ (R03458, EC 1.1.1.193). Catalysed by diaminohydroxyphosphoribosylaminopyrimidine deaminase / 5-amino-6-(5-phosphoribosylamino)uracil reductase: CHLRE_17g728950v5.
4. 5-Amino-6-(5'-phospho-D-ribitylamino)uracil <=> 5-Amino-6-(1-D-ribitylamino)uracil. 5-Amino-6-(5'-phospho-D-ribitylamino)uracil + H2O <=> 5-Amino-6-(1-D-ribitylamino)uracil + Orthophosphate (R07280, EC 3.1.3.104). Catalysed by FMN hydrolase / 5-amino-6-(5-phospho-D-ribitylamino)uracil phosphatase: CHLRE_13g563200v5; 5-amino-6-(5-phospho-D-ribitylamino)uracil phosphatase: CHLRE_03g193300v5.
5. New starting compound: D-Ribulose 5-phosphate <=> L-3,4-Dihydroxybutan-2-one 4-phosphate. D-Ribulose 5-phosphate <=> L-3,4-Dihydroxybutan-2-one 4-phosphate + Formate (R07281, EC 4.1.99.12). Catalysed by 3,4-dihydroxy 2-butanone 4-phosphate synthase / GTP cyclohydrolase II: CHLRE_14g620350v5.
6. 5-Amino-6-(1-D-ribitylamino)uracil + L-3,4-Dihydroxybutan-2-one 4-phosphate <=> 6,7-Dimethyl-8-(D-ribityl)lumazine. 5-Amino-6-(1-D-ribitylamino)uracil + L-3,4-Dihydroxybutan-2-one 4-phosphate <=> 6,7-Dimethyl-8-(D-ribityl)lumazine + 2 H2O + Orthophosphate (R04457, EC 2.5.1.78). Catalysed by 6,7-dimethyl-8-ribityllumazine synthase: CHLRE_02g088850v5.
7. 6,7-Dimethyl-8-(D-ribityl)lumazine <=> Riboflavin. 2 6,7-Dimethyl-8-(D-ribityl)lumazine <=> Riboflavin + 5-Amino-6-(1-D-ribitylamino)uracil (R00066, EC 2.5.1.9). Catalysed by riboflavin synthase: CHLRE_06g296600v5.
8. Riboflavin <=> FMN. ATP + Riboflavin <=> ADP + FMN (R00549, EC 2.7.1.26). Catalysed by riboflavin kinase: CHLRE_01g025250v5; riboflavin kinase / FMN hydrolase: CHLRE_06g311600v5.
9. FMN <=> FAD. ATP + FMN <=> Diphosphate + FAD (R00161, EC 2.7.7.2). Catalysed by FAD synthetase: CHLRE_13g592500v5; FAD synthetase: CHLRE_13g607600v5.

C5 isoprenoid biosynthesis, non-mevalonate pathway (module M00096, complete in this genome):
1. D-Glyceraldehyde 3-phosphate + Pyruvate <=> 1-Deoxy-D-xylulose 5-phosphate. Pyruvate + D-Glyceraldehyde 3-phosphate <=> 1-Deoxy-D-xylulose 5-phosphate + CO2 (R05636, EC 2.2.1.7). Catalysed by 1-deoxy-D-xylulose-5-phosphate synthase: CHLRE_07g356350v5.
2. 1-Deoxy-D-xylulose 5-phosphate <=> 2-C-Methyl-D-erythritol 4-phosphate. 2-C-Methyl-D-erythritol 4-phosphate + NADP+ <=> 1-Deoxy-D-xylulose 5-phosphate + NADPH + H+ (R05688, EC 1.1.1.267). Catalysed by 1-deoxy-D-xylulose-5-phosphate reductoisomerase: CHLRE_12g546050v5.
3. 2-C-Methyl-D-erythritol 4-phosphate <=> 4-(Cytidine 5'-diphospho)-2-C-methyl-D-erythritol. 2-C-Methyl-D-erythritol 4-phosphate + CTP <=> 4-(Cytidine 5'-diphospho)-2-C-methyl-D-erythritol + Diphosphate (R05633, EC 2.7.7.60). Catalysed by 2-C-methyl-D-erythritol 4-phosphate cytidylyltransferase: CHLRE_16g679669v5.
4. 4-(Cytidine 5'-diphospho)-2-C-methyl-D-erythritol <=> 2-Phospho-4-(cytidine 5'-diphospho)-2-C-methyl-D-erythritol. 4-(Cytidine 5'-diphospho)-2-C-methyl-D-erythritol + ATP <=> 2-Phospho-4-(cytidine 5'-diphospho)-2-C-methyl-D-erythritol + ADP (R05634, EC 2.7.1.148). Catalysed by 4-diphosphocytidyl-2-C-methyl-D-erythritol kinase: CHLRE_02g145050v5.
5. 2-Phospho-4-(cytidine 5'-diphospho)-2-C-methyl-D-erythritol <=> 2-C-Methyl-D-erythritol 2,4-cyclodiphosphate. 2-Phospho-4-(cytidine 5'-diphospho)-2-C-methyl-D-erythritol <=> 2-C-Methyl-D-erythritol 2,4-cyclodiphosphate + CMP (R05637, EC 4.6.1.12). Catalysed by 2-C-methyl-D-erythritol 2,4-cyclodiphosphate synthase: CHLRE_12g503550v5.
6. 2-C-Methyl-D-erythritol 2,4-cyclodiphosphate <=> 1-Hydroxy-2-methyl-2-butenyl 4-diphosphate. 2-C-Methyl-D-erythritol 2,4-cyclodiphosphate + 2 Reduced ferredoxin <=> 1-Hydroxy-2-methyl-2-butenyl 4-diphosphate + H2O + 2 Oxidized ferredoxin (R08689, EC 1.17.7.1). Catalysed by (E)-4-hydroxy-3-methylbut-2-enyl-diphosphate synthase: CHLRE_12g490350v5. Alternatively: 1-Hydroxy-2-methyl-2-butenyl 4-diphosphate + H2O + Oxidized flavodoxin <=> 2-C-Methyl-D-erythritol 2,4-cyclodiphosphate + Reduced flavodoxin (R10859, EC 1.17.7.3). Catalysed by (E)-4-hydroxy-3-methylbut-2-enyl-diphosphate synthase: CHLRE_12g490350v5.
7. 1-Hydroxy-2-methyl-2-butenyl 4-diphosphate <=> Isopentenyl diphosphate. 1-Hydroxy-2-methyl-2-butenyl 4-diphosphate + 2 Reduced ferredoxin + 2 H+ <=> Isopentenyl diphosphate + 2 Oxidized ferredoxin + H2O (R05884, EC 1.17.7.4). Catalysed by 4-hydroxy-3-methylbut-2-en-1-yl diphosphate reductase: CHLRE_08g372950v5.
8. Isopentenyl diphosphate <=> Dimethylallyl diphosphate (R01123, EC 5.3.3.2). Catalysed by isopentenyl-diphosphate Delta-isomerase: CHLRE_11g467544v5.

Lysine biosynthesis, DAP aminotransferase pathway, aspartate => lysine (module M00527, complete in this genome):
1. L-Aspartate <=> 4-Phospho-L-aspartate. Reaction R00480 (CHLRE_10g458500v5, CHLRE_18g749447v5), as in step 1 of module M00017.
2. 4-Phospho-L-aspartate <=> L-Aspartate 4-semialdehyde. Reaction R02291 (CHLRE_09g389689v5), as in step 2 of module M00017.
3. L-Aspartate 4-semialdehyde <=> (2S,4S)-4-Hydroxy-2,3,4,5-tetrahydrodipicolinate. L-Aspartate 4-semialdehyde + Pyruvate <=> (2S,4S)-4-Hydroxy-2,3,4,5-tetrahydrodipicolinate + H2O (R10147, EC 4.3.3.7). Catalysed by 4-hydroxy-tetrahydrodipicolinate synthase: CHLRE_02g107300v5.
4. (2S,4S)-4-Hydroxy-2,3,4,5-tetrahydrodipicolinate <=> 2,3,4,5-Tetrahydrodipicolinate. 2,3,4,5-Tetrahydrodipicolinate + NAD+ + H2O <=> (2S,4S)-4-Hydroxy-2,3,4,5-tetrahydrodipicolinate + NADH + H+ (R04198, EC 1.17.1.8). Catalysed by 4-hydroxy-tetrahydrodipicolinate reductase: CHLRE_16g656300v5. Alternatively: 2,3,4,5-Tetrahydrodipicolinate + NADP+ + H2O <=> (2S,4S)-4-Hydroxy-2,3,4,5-tetrahydrodipicolinate + NADPH + H+ (R04199, EC 1.17.1.8). Catalysed by 4-hydroxy-tetrahydrodipicolinate reductase: CHLRE_16g656300v5.
5. 2,3,4,5-Tetrahydrodipicolinate <=> LL-2,6-Diaminoheptanedioate. LL-2,6-Diaminoheptanedioate + 2-Oxoglutarate <=> 2,3,4,5-Tetrahydrodipicolinate + L-Glutamate + H2O (R07613, EC 2.6.1.83). Catalysed by LL-diaminopimelate aminotransferase: CHLRE_17g734200v5.
6. LL-2,6-Diaminoheptanedioate <=> meso-2,6-Diaminoheptanedioate (R02735, EC 5.1.1.7). Catalysed by diaminopimelate epimerase: CHLRE_05g237400v5.
7. meso-2,6-Diaminoheptanedioate <=> L-Lysine. meso-2,6-Diaminoheptanedioate <=> L-Lysine + CO2 (R00451, EC 4.1.1.20). Catalysed by diaminopimelate decarboxylase: CHLRE_01g050100v5.

Deoxyribonucleotide biosynthesis, ADP/GDP/CDP/UDP => dATP/dGTP/dCTP/dUTP (module M00053, complete in this genome):
1. ADP <=> dADP. dADP + Thioredoxin disulfide + H2O <=> Thioredoxin + ADP (R02017, EC 1.17.4.1). Catalysed by ribonucleoside-diphosphate reductase subunit M1: CHLRE_12g492950v5; ribonucleoside-diphosphate reductase subunit M2: CHLRE_12g491050v5, CHLRE_12g509400v5.
2. dADP <=> dATP. ATP + dADP <=> ADP + dATP (R01137, EC 2.7.4.6). Catalysed by nucleoside-diphosphate kinase: CHLRE_07g325734v5, CHLRE_12g558700v5, CHLRE_16g650550v5.
3. New starting compound: GDP <=> dGDP. dGDP + Thioredoxin disulfide + H2O <=> GDP + Thioredoxin (R02019, EC 1.17.4.1). Catalysed by ribonucleoside-diphosphate reductase subunit M1: CHLRE_12g492950v5; ribonucleoside-diphosphate reductase subunit M2: CHLRE_12g491050v5, CHLRE_12g509400v5.
4. dGDP <=> dGTP. ATP + dGDP <=> ADP + dGTP (R01857, EC 2.7.4.6). Catalysed by nucleoside-diphosphate kinase: CHLRE_07g325734v5, CHLRE_12g558700v5, CHLRE_16g650550v5.
5. New starting compound: CDP <=> dCDP. dCDP + Thioredoxin disulfide + H2O <=> Thioredoxin + CDP (R02024, EC 1.17.4.1). Catalysed by ribonucleoside-diphosphate reductase subunit M1: CHLRE_12g492950v5; ribonucleoside-diphosphate reductase subunit M2: CHLRE_12g491050v5, CHLRE_12g509400v5.
6. dCDP <=> dCTP. ATP + dCDP <=> ADP + dCTP (R02326, EC 2.7.4.6). Catalysed by nucleoside-diphosphate kinase: CHLRE_07g325734v5, CHLRE_12g558700v5, CHLRE_16g650550v5.
7. New starting compound: UDP <=> dUDP. dUDP + Thioredoxin disulfide + H2O <=> Thioredoxin + UDP (R02018, EC 1.17.4.1). Catalysed by ribonucleoside-diphosphate reductase subunit M1: CHLRE_12g492950v5; ribonucleoside-diphosphate reductase subunit M2: CHLRE_12g491050v5, CHLRE_12g509400v5.
8. dUDP <=> dUTP. ATP + dUDP <=> ADP + dUTP (R02331, EC 2.7.4.6). Catalysed by nucleoside-diphosphate kinase: CHLRE_07g325734v5, CHLRE_12g558700v5, CHLRE_16g650550v5.

Citrate cycle, first carbon oxidation, oxaloacetate => 2-oxoglutarate (module M00010, complete in this genome):
1. Oxaloacetate + Acetyl-CoA <=> Citrate. Citrate + CoA <=> Acetyl-CoA + H2O + Oxaloacetate (R00351, EC 2.3.3.1). Catalysed by citrate synthase: CHLRE_03g149100v5, CHLRE_12g514750v5.
2. Citrate <=> Isocitrate. Citrate <=> cis-Aconitate + H2O (R01325, EC 4.2.1.3). Catalysed by aconitate hydratase: CHLRE_01g042750v5. Then: Isocitrate <=> cis-Aconitate + H2O (R01900, EC 4.2.1.3). Catalysed by aconitate hydratase: CHLRE_01g042750v5. Alternatively: Citrate <=> Isocitrate (R01324, EC 4.2.1.3). Catalysed by aconitate hydratase: CHLRE_01g042750v5.
3. Isocitrate <=> 2-Oxoglutarate. Isocitrate + NADP+ <=> Oxalosuccinate + NADPH + H+ (R01899, EC 1.1.1.42). Catalysed by isocitrate dehydrogenase: CHLRE_04g214500v5. Then: Oxalosuccinate <=> 2-Oxoglutarate + CO2 (R00268, EC 1.1.1.42). Catalysed by isocitrate dehydrogenase: CHLRE_04g214500v5. Alternatively: Isocitrate + NADP+ <=> 2-Oxoglutarate + CO2 + NADPH + H+ (R00267, EC 1.1.1.42). Catalysed by isocitrate dehydrogenase: CHLRE_04g214500v5. Alternatively: Isocitrate + NAD+ <=> 2-Oxoglutarate + CO2 + NADH + H+ (R00709, EC 1.1.1.41). Catalysed by isocitrate dehydrogenase (NAD+): CHLRE_02g143250v5, CHLRE_17g728800v5.

Ascorbate biosynthesis, plants, fructose-6P => ascorbate (module M00114, complete in this genome):
1. D-Fructose 6-phosphate <=> D-Mannose 6-phosphate. D-Mannose 6-phosphate <=> D-Fructose 6-phosphate (R00772, EC 5.3.1.8). Catalysed by mannose-6-phosphate isomerase: CHLRE_02g147650v5.
2. D-Mannose 6-phosphate <=> D-Mannose 1-phosphate (R01818, EC 5.4.2.8). Catalysed by phosphomannomutase: CHLRE_14g626900v5.
3. D-Mannose 1-phosphate <=> GDP-mannose. GTP + D-Mannose 1-phosphate <=> Diphosphate + GDP-mannose (R00885, EC 2.7.7.13). Catalysed by mannose-1-phosphate guanylyltransferase: CHLRE_16g672800v5.
4. GDP-mannose <=> GDP-L-galactose (R00889, EC 5.1.3.18). Catalysed by GDP-D-mannose 3', 5'-epimerase: CHLRE_01g019250v5.
5. GDP-L-galactose <=> beta-L-Galactose 1-phosphate. GDP-L-galactose + D-Mannose 1-phosphate <=> beta-L-Galactose 1-phosphate + GDP-mannose (R07678, EC 2.7.7.69). Catalysed by GDP-L-galactose phosphorylase: CHLRE_13g588150v5.
6. beta-L-Galactose 1-phosphate <=> L-Galactose. beta-L-Galactose 1-phosphate + H2O <=> L-Galactose + Orthophosphate (R07674, EC 3.1.3.93). Catalysed by inositol-phosphate phosphatase / L-galactose 1-phosphate phosphatase: CHLRE_06g278202v5.
7. L-Galactose <=> L-Galactono-1,4-lactone. L-Galactose + NAD+ <=> L-Galactono-1,4-lactone + NADH + H+ (R07675, EC 1.1.1.316). Catalysed by L-galactose dehydrogenase: CHLRE_14g630400v5.
8. L-Galactono-1,4-lactone <=> Ascorbate. L-Galactono-1,4-lactone + 2 Ferricytochrome c <=> Ascorbate + 2 Ferrocytochrome c + 2 H+ (R00640, EC 1.3.2.3). Catalysed by L-galactono-1,4-lactone dehydrogenase: CHLRE_13g567100v5.

Shikimate pathway, phosphoenolpyruvate + erythrose-4P => chorismate (module M00022, complete in this genome):
1. Phosphoenolpyruvate + D-Erythrose 4-phosphate <=> 2-Dehydro-3-deoxy-D-arabino-heptonate 7-phosphate. Phosphoenolpyruvate + D-Erythrose 4-phosphate + H2O <=> 2-Dehydro-3-deoxy-D-arabino-heptonate 7-phosphate + Orthophosphate (R01826, EC 2.5.1.54). Catalysed by 3-deoxy-7-phosphoheptulonate synthase: CHLRE_17g726750v5.
2. 2-Dehydro-3-deoxy-D-arabino-heptonate 7-phosphate <=> 3-Dehydroquinate. 2-Dehydro-3-deoxy-D-arabino-heptonate 7-phosphate <=> 3-Dehydroquinate + Orthophosphate (R03083, EC 4.2.3.4). Catalysed by 3-dehydroquinate synthase: CHLRE_08g368950v5.
3. 3-Dehydroquinate <=> 3-Dehydroshikimate. 3-Dehydroquinate <=> 3-Dehydroshikimate + H2O (R03084, EC 4.2.1.10). Catalysed by 3-dehydroquinate dehydratase / shikimate dehydrogenase: CHLRE_08g380201v5.
4. 3-Dehydroshikimate <=> Shikimate. Shikimate + NADP+ <=> 3-Dehydroshikimate + NADPH + H+ (R02413, EC 1.1.1.25). Catalysed by 3-dehydroquinate dehydratase / shikimate dehydrogenase: CHLRE_08g380201v5.
5. Shikimate <=> Shikimate 3-phosphate. ATP + Shikimate <=> ADP + Shikimate 3-phosphate (R02412, EC 2.7.1.71). Catalysed by shikimate kinase: CHLRE_10g436350v5.
6. Shikimate 3-phosphate <=> 5-O-(1-Carboxyvinyl)-3-phosphoshikimate. Phosphoenolpyruvate + Shikimate 3-phosphate <=> Orthophosphate + 5-O-(1-Carboxyvinyl)-3-phosphoshikimate (R03460, EC 2.5.1.19). Catalysed by 3-phosphoshikimate 1-carboxyvinyltransferase: CHLRE_03g181300v5.
7. 5-O-(1-Carboxyvinyl)-3-phosphoshikimate <=> Chorismate. 5-O-(1-Carboxyvinyl)-3-phosphoshikimate <=> Chorismate + Orthophosphate (R01714, EC 4.2.3.5). Catalysed by chorismate synthase: CHLRE_03g145747v5.

Tryptophan biosynthesis, chorismate => tryptophan (module M00023, complete in this genome):
1. Chorismate <=> Anthranilate. Chorismate + Ammonia <=> Anthranilate + Pyruvate + H2O (R00985, EC 4.1.3.27). Catalysed by anthranilate synthase component I: CHLRE_06g306601v5; anthranilate synthase component II: CHLRE_14g620300v5. Alternatively: Chorismate + L-Glutamine <=> Anthranilate + Pyruvate + L-Glutamate (R00986, EC 4.1.3.27). Catalysed by anthranilate synthase component I: CHLRE_06g306601v5; anthranilate synthase component II: CHLRE_14g620300v5.
2. Anthranilate <=> N-(5-Phospho-D-ribosyl)anthranilate. N-(5-Phospho-D-ribosyl)anthranilate + Diphosphate <=> Anthranilate + 5-Phospho-alpha-D-ribose 1-diphosphate (R01073, EC 2.4.2.18). Catalysed by anthranilate phosphoribosyltransferase: CHLRE_10g429150v5.
3. N-(5-Phospho-D-ribosyl)anthranilate <=> 1-(2-Carboxyphenylamino)-1-deoxy-D-ribulose 5-phosphate (R03509, EC 5.3.1.24). Catalysed by phosphoribosylanthranilate isomerase: CHLRE_12g519000v5.
4. 1-(2-Carboxyphenylamino)-1-deoxy-D-ribulose 5-phosphate <=> Indoleglycerol phosphate. 1-(2-Carboxyphenylamino)-1-deoxy-D-ribulose 5-phosphate <=> Indoleglycerol phosphate + CO2 + H2O (R03508, EC 4.1.1.48). Catalysed by indole-3-glycerol phosphate synthase: CHLRE_13g602350v5.
5. Indoleglycerol phosphate <=> L-Tryptophan. L-Serine + Indoleglycerol phosphate <=> L-Tryptophan + D-Glyceraldehyde 3-phosphate + H2O (R02722, EC 4.2.1.20). Catalysed by tryptophan synthase alpha chain: CHLRE_12g528700v5; tryptophan synthase beta chain: CHLRE_03g161400v5.

Ornithine biosynthesis, glutamate => ornithine (module M00028, complete in this genome):
1. L-Glutamate <=> N-Acetyl-L-glutamate. Acetyl-CoA + L-Glutamate <=> CoA + N-Acetyl-L-glutamate (R00259, EC 2.3.1.1). Catalysed by glutamate N-acetyltransferase / amino-acid N-acetyltransferase: CHLRE_16g694850v5; amino-acid N-acetyltransferase: CHLRE_02g144800v5.
2. N-Acetyl-L-glutamate <=> N-Acetyl-L-glutamate 5-phosphate. ATP + N-Acetyl-L-glutamate <=> ADP + N-Acetyl-L-glutamate 5-phosphate (R02649, EC 2.7.2.8). Catalysed by acetylglutamate kinase: CHLRE_01g015000v5.
3. N-Acetyl-L-glutamate 5-phosphate <=> N-Acetyl-L-glutamate 5-semialdehyde. N-Acetyl-L-glutamate 5-semialdehyde + Orthophosphate + NADP+ <=> N-Acetyl-L-glutamate 5-phosphate + NADPH + H+ (R03443, EC 1.2.1.38). Catalysed by N-acetyl-gamma-glutamyl-phosphate reductase: CHLRE_03g146187v5.
4. N-Acetyl-L-glutamate 5-semialdehyde <=> N-Acetylornithine. N-Acetylornithine + 2-Oxoglutarate <=> N-Acetyl-L-glutamate 5-semialdehyde + L-Glutamate (R02283, EC 2.6.1.11). Catalysed by acetylornithine aminotransferase: CHLRE_06g278163v5.
5. N-Acetylornithine <=> L-Ornithine. N-Acetylornithine + H2O <=> Acetate + L-Ornithine (R00669, EC 3.5.1.16). Catalysed by acetylornithine deacetylase: CHLRE_02g105500v5. Alternatively: N-Acetylornithine + L-Glutamate <=> L-Ornithine + N-Acetyl-L-glutamate (R02282, EC 2.3.1.35). Catalysed by glutamate N-acetyltransferase / amino-acid N-acetyltransferase: CHLRE_16g694850v5.

Pyrimidine degradation, uracil => beta-alanine, thymine => 3-aminoisobutanoate (module M00046, complete in this genome):
1. Uracil <=> 5,6-Dihydrouracil. 5,6-Dihydrouracil + NADP+ <=> Uracil + NADPH + H+ (R00978, EC 1.3.1.2). Catalysed by dihydropyrimidine dehydrogenase (NADP+): CHLRE_13g578750v5.
2. 5,6-Dihydrouracil <=> 3-Ureidopropionate. 5,6-Dihydrouracil + H2O <=> 3-Ureidopropionate (R02269, EC 3.5.2.2). Catalysed by dihydropyrimidinase: CHLRE_02g097000v5.
3. 3-Ureidopropionate <=> beta-Alanine. 3-Ureidopropionate + H2O <=> beta-Alanine + CO2 + Ammonia (R00905, EC 3.5.1.6). Catalysed by beta-ureidopropionase: CHLRE_01g022650v5.
4. New starting compound: Thymine <=> (R)-5,6-Dihydrothymine. (R)-5,6-Dihydrothymine + NADP+ <=> Thymine + NADPH + H+ (R01415, EC 1.3.1.2). Catalysed by dihydropyrimidine dehydrogenase (NADP+): CHLRE_13g578750v5.
5. (R)-5,6-Dihydrothymine <=> (R)-3-Ureidoisobutyrate. (R)-5,6-Dihydrothymine + H2O <=> (R)-3-Ureidoisobutyrate (R03055, EC 3.5.2.2). Catalysed by dihydropyrimidinase: CHLRE_02g097000v5.
6. (R)-3-Ureidoisobutyrate <=> (R)-3-Amino-2-methylpropanoate. (R)-3-Ureidoisobutyrate + H2O <=> (R)-3-Amino-2-methylpropanoate + CO2 + Ammonia (R04666, EC 3.5.1.6). Catalysed by beta-ureidopropionase: CHLRE_01g022650v5.

C4-dicarboxylic acid cycle, NAD - malic enzyme type (module M00171, complete in this genome):
1. Phosphoenolpyruvate <=> Oxaloacetate. Orthophosphate + Oxaloacetate <=> H2O + Phosphoenolpyruvate + CO2 (R00345, EC 4.1.1.31). Catalysed by phosphoenolpyruvate carboxylase: CHLRE_11g476325v5, CHLRE_16g673852v5.
2. Oxaloacetate <=> L-Aspartate. L-Aspartate + 2-Oxoglutarate <=> Oxaloacetate + L-Glutamate (R00355, EC 2.6.1.1). Catalysed by aspartate aminotransferase, chloroplastic: CHLRE_02g097900v5; aspartate aminotransferase, cytoplasmic: CHLRE_09g387726v5; aspartate aminotransferase, mitochondrial: CHLRE_06g257950v5.
3. L-Aspartate <=> Oxaloacetate. Reaction R00355 (CHLRE_02g097900v5, CHLRE_09g387726v5, CHLRE_06g257950v5), as in step 2 of module M00171.
4. Oxaloacetate <=> (S)-Malate. (S)-Malate + NAD+ <=> Oxaloacetate + NADH + H+ (R00342, EC 1.1.1.37). Catalysed by malate dehydrogenase: CHLRE_02g145800v5; malate dehydrogenase: CHLRE_03g194850v5, CHLRE_10g423250v5, CHLRE_12g483950v5.
5. (S)-Malate <=> Pyruvate. (S)-Malate + NAD+ <=> Pyruvate + CO2 + NADH + H+ (R00214, EC 1.1.1.39). Catalysed by malate dehydrogenase (decarboxylating): CHLRE_06g268750v5.
6. Pyruvate <=> L-Alanine. L-Alanine + 2-Oxoglutarate <=> Pyruvate + L-Glutamate (R00258, EC 2.6.1.2). Catalysed by alanine transaminase: CHLRE_06g284700v5; glutamate--glyoxylate aminotransferase: CHLRE_10g451950v5.
7. L-Alanine <=> Pyruvate. Reaction R00258 (CHLRE_06g284700v5, CHLRE_10g451950v5), as in step 6 of module M00171.
8. Pyruvate <=> Phosphoenolpyruvate. ATP + Pyruvate + Orthophosphate <=> AMP + Phosphoenolpyruvate + Diphosphate (R00206, EC 2.7.9.1). Catalysed by pyruvate, orthophosphate dikinase: CHLRE_10g424750v5, CHLRE_17g734548v5.

Pyrimidine deoxyribonucleotide biosynthesis, UDP => dTTP (module M00938, complete in this genome):
1. UDP <=> dUDP. Reaction R02018 (CHLRE_12g492950v5, CHLRE_12g491050v5, CHLRE_12g509400v5), as in step 7 of module M00053.
2. dUDP <=> dUTP. Reaction R02331 (CHLRE_07g325734v5, CHLRE_12g558700v5, CHLRE_16g650550v5), as in step 8 of module M00053.
3. dUTP <=> dUMP. dUTP + H2O <=> dUMP + Diphosphate (R02100, EC 3.6.1.23). Catalysed by dUTP diphosphatase: CHLRE_16g667850v5.
4. dUMP <=> dTMP. dUMP + 5,10-Methylenetetrahydrofolate <=> Dihydrofolate + dTMP (R02101, EC 2.1.1.45). Catalysed by dihydrofolate reductase / thymidylate synthase: CHLRE_17g715900v5.
5. dTMP <=> dTDP. ATP + dTMP <=> ADP + dTDP (R02094, EC 2.7.4.9). Catalysed by dTMP kinase: CHLRE_03g190750v5, CHLRE_03g190800v5.
6. dTDP <=> dTTP. ATP + dTDP <=> ADP + dTTP (R02093, EC 2.7.4.6). Catalysed by nucleoside-diphosphate kinase: CHLRE_07g325734v5, CHLRE_12g558700v5, CHLRE_16g650550v5.

Guanine ribonucleotide biosynthesis, IMP => GDP,GTP (module M00050, complete in this genome):
1. IMP <=> Xanthosine 5'-phosphate. IMP + NAD+ + H2O <=> Xanthosine 5'-phosphate + NADH + H+ (R01130, EC 1.1.1.205). Catalysed by IMP dehydrogenase: CHLRE_14g614300v5.
2. Xanthosine 5'-phosphate <=> GMP. ATP + Xanthosine 5'-phosphate + Ammonia <=> AMP + Diphosphate + GMP (R01230, EC 6.3.5.2). Catalysed by GMP synthase (glutamine-hydrolysing): CHLRE_02g092900v5. Alternatively: ATP + Xanthosine 5'-phosphate + L-Glutamine + H2O <=> AMP + Diphosphate + GMP + L-Glutamate (R01231, EC 6.3.5.2). Catalysed by GMP synthase (glutamine-hydrolysing): CHLRE_02g092900v5.
3. GMP <=> GDP. ATP + GMP <=> ADP + GDP (R00332, EC 2.7.4.8). Catalysed by guanylate kinase: CHLRE_02g084950v5.
4. GDP <=> GTP. ATP + GDP <=> ADP + GTP (R00330, EC 2.7.4.6). Catalysed by nucleoside-diphosphate kinase: CHLRE_07g325734v5, CHLRE_12g558700v5, CHLRE_16g650550v5.

Pyrimidine ribonucleotide biosynthesis, UMP => UDP/UTP,CDP/CTP (module M00052, complete in this genome):
1. UMP <=> UDP. ATP + UMP <=> ADP + UDP (R00158, EC 2.7.4.14). Catalysed by UMP-CMP kinase: CHLRE_10g438650v5.
2. UDP <=> UTP. ATP + UDP <=> ADP + UTP (R00156, EC 2.7.4.6). Catalysed by nucleoside-diphosphate kinase: CHLRE_07g325734v5, CHLRE_12g558700v5, CHLRE_16g650550v5.
